AGORA2 Lactobacillus helveticus R0052: NAD metabolism
Organism: Lactobacillus helveticus R0052
12 reactions and 17 genes.
Reactions are grouped by the subsystem they have in other AGORA2 strains.

- ATP + NAD+ → ADP + H+ + NADP+ in the cytoplasm. NAD Kinase (EC 2.7.1.23), encoded by AADV52_RS05350 or R0052_RS07630.
- dTTP + NAD+ → dTDP + H+ + NADP+ in the cytoplasm. NAD kinase (dTTP) (EC 2.7.1.23), encoded by R0052_RS07630 or AADV52_RS05350.
- ATP + H+ + NMN → NAD+ + Diphosphate in the cytoplasm. nicotinamide-nucleotide adenylyltransferase (EC 2.7.7.1, 2.7.7.18), encoded by R0052_RS03190.
- ADP + H+ + NMN → ATP + N-Ribosylnicotinamide in the cytoplasm. NMN phosphatase (EC 3.1.3.2), encoded by R0052_RS04415.
- H2O + Nicotinamide → Nicotinate + Ammonium in the cytoplasm. nicotinamidase (EC 3.5.1.19), encoded by R0052_RS03315.
- H+ + Nicotinate + 5-Phospho-alpha-D-ribose 1-diphosphate → Nicotinate D-ribonucleotide + Diphosphate in the cytoplasm. NAPRTase (EC 2.4.2.11), encoded by AADV52_RS01015 or R0052_RS08290 or AADV52_RS06020 or R0052_RS03320.
- ATP + H+ + Nicotinate D-ribonucleotide → Deamino-NAD+ + Diphosphate in the cytoplasm. Nicotinate-Nucleotide Adenylyltransferase (EC 2.7.7.1, 2.7.7.18), encoded by 880633.7.1710_4.peg.
- ATP + Deamino-NAD+ + Ammonium → AMP + H+ + NAD+ + Diphosphate in the cytoplasm. NAD synthase (nh3) (EC 6.3.1.5, 6.3.5.1), encoded by 880633.7.512.peg.
- ATP + Deamino-NAD+ + L-glutamine + H2O → AMP + L-glutamate + H+ + NAD+ + Diphosphate in the cytoplasm. NAD Synthase (Glutamine-Hydrolysing) (EC 6.3.5.1), encoded by purS.
- 5,6-Dimethylbenzimidazole + Nicotinate D-ribonucleotide → N1-(5-Phospho-alpha-D-ribosyl)-5,6-dimethylbenzimidazole + H+ + Nicotinate in the cytoplasm. Nicotinate-nucleotide dimethylbenzimidazole phosphoribosyltransferase (EC 2.4.2.21), no gene assigned.
- H2O + Nicotinate D-ribonucleotide → Nicotinate D-ribonucleoside + phosphate in the cytoplasm. Nicotinate D-Ribonucleotide Phosphohydrolase (EC 3.1.3.-, 3.1.3.5), encoded by R0052_RS10975 or R0052_RS05405 or R0052_RS03530.
- 2 H+ + 5-Phospho-alpha-D-ribose 1-diphosphate + quinolinate(2-) → CO2 + Nicotinate D-ribonucleotide + Diphosphate in the cytoplasm. Nicotinate-Nucleotide Diphosphorylase (Carboxylating) (EC 2.4.2.19), encoded by 880633.7.118.peg or 880633.7.127.peg.